BPE_RA9 (Devlin-Moyer/macaw): sucrose biosynthesis II
Organism: an organism or community that the file does not name
3 reactions and 4 genes.

- alpha-D-glucopyranose 1-phosphate <=> D-glucose-6-phosphate in the system. alpha-phosphoglucomutase (EC 5.4.2.2), encoded by BP1970 or BP3141.
- D-glucose-6-phosphate <=> beta-D-fructofuranose 6-phosphate in the system. phosphoglucose isomerase;glucose-6-phosphate isomerase;Glucose-6-phosphate isomerase;glucose 6-phosphate isomerase;phosphohexose isomerase (EC 5.3.1.9), encoded by BP3142.
- alpha-D-glucopyranose 1-phosphate + H+ + UTP <=> UDP-alpha-D-glucose + diphosphate in the system. UDP-glucose pyrophosphorylase;UTP-glucose-1-phosphate uridylyltransferase;UTP:glucose-1-phosphate uridylyltransferase;UDP-galactose/glucose pyrophosphorylase;UDP-D-glucose pyrophosphorylase;UTP--glucose-1-phosphate uridylyltransferase;UTPmdashglucose-1-phosphate uridylyltransferase (EC 2.7.7.64, 2.7.7.9), encoded by BP3403. PMID 16829585.